Pathway: C5-Branched dibasic acid metabolism - Klebsiella sp. MPUS7
KEGG pathway klp00660
Organism: Klebsiella sp. MPUS7 (Prokaryotes > Bacteria > Enterobacteria > Klebsiella)
The steps and any description are KEGG's general ones. This genome's genes are matched to them by orthology.
Only part of this genome's gene assignments is listed here.
Class: Metabolism > Carbohydrate metabolism

Isoleucine biosynthesis, pyruvate => 2-oxobutanoate (module M00535, partly present):
1) Pyruvate => (R)-2-Methylmalate. Reaction R07399.
2) (R)-2-Methylmalate <=> 2-Methylmaleate. (R)-2-Methylmalate <=> 2-Methylmaleate + H2O (R03896, EC 4.2.1.35). Catalysed by 3-isopropylmalate/(R)-2-methylmalate dehydratase large subunit: leuC (GUC22_22640); 3-isopropylmalate/(R)-2-methylmalate dehydratase small subunit: leuD (GUC22_22645).
3) 2-Methylmaleate <=> D-erythro-3-Methylmalate. 2-Methylmaleate + H2O <=> D-erythro-3-Methylmalate (R03898, EC 4.2.1.35). Catalysed by 3-isopropylmalate/(R)-2-methylmalate dehydratase large subunit: leuC; 3-isopropylmalate/(R)-2-methylmalate dehydratase small subunit: leuD.
4) D-erythro-3-Methylmalate <=> 2-Oxobutanoate. 2-Oxobutanoate + CO2 + NADH + H+ <=> D-erythro-3-Methylmalate + NAD+ (R00994, EC 1.1.1.85). Catalysed by 3-isopropylmalate dehydrogenase: leuB (GUC22_22635).

Further reactions:
Pyruvate => (S)-2-Acetolactate. (S)-2-Acetolactate + CO2 <=> 2 Pyruvate (R00226, EC 2.2.1.6). Catalysed by acetolactate synthase I/II/III large subunit: ilvI (GUC22_22610); acetolactate synthase I/III small subunit: ilvN (GUC22_00175), ilvN (GUC22_22605); acetolactate synthase II small subunit: ilvM (GUC22_26255).
(S)-2-Acetolactate => (R)-Acetoin. (S)-2-Acetolactate <=> (R)-Acetoin + CO2 (R02948, EC 4.1.1.5). Catalysed by acetolactate decarboxylase: budA (GUC22_11180).
L-threo-3-Methylaspartate <=> L-Glutamate (R00262, EC 5.4.99.1). Catalysed by methylaspartate mutase epsilon subunit: GUC22_18800.
Itaconate <=> Itaconyl-CoA. ATP + Itaconate + CoA <=> ADP + Orthophosphate + Itaconyl-CoA (R02404, EC 6.2.1.5). Catalysed by succinyl-CoA synthetase alpha subunit: sucD (GUC22_18850); succinyl-CoA synthetase beta subunit: sucC (GUC22_18855).
